AGORA2 Staphylococcus aureus subsp aureus MW2: Folate metabolism
Organism: Staphylococcus aureus subsp aureus MW2
24 reactions and 18 genes.

1. 4-amino-4-deoxychorismate synthase (ADCS), EC 2.6.1.85
   chorismate + L-glutamine => 4-amino-4-deoxychorismate + L-glutamate  (cytosol)
   Genes: 196620.5.710_21.peg or 196620.5.711_22.peg

2. 4-aminobenzoate synthase (ADCL), EC 4.1.3.38
   4-amino-4-deoxychorismate => 4-Aminobenzoate + H+ + Pyruvate  (cytosol)
   Genes: 196620.5.712.peg

3. dihydropteroate synthase (DHPS), EC 2.5.1.15
   2-Amino-4-hydroxy-6-hydroxymethyl-7,8-dihydropteridine + 4-Aminobenzoate => Dihydropteroate + H2O  (cytosol)
   Genes: MW_RS02515

4. dihydrofolate synthase (DHFS), EC 6.3.2.12
   ATP + Dihydropteroate + L-glutamate => ADP + 7,8-Dihydrofolate + H+ + phosphate  (cytosol)
   Genes: 196620.5.1673_11_19.peg

5. dihydrofolate reductase (DHFOR2), EC 1.5.1.3
   7,8-Dihydrofolate + NADP+ <=> Folate + NADPH  (cytosol)
   Genes: MW_RS07065

6. Dihydrofolate Reductase (DHFR), EC 1.5.1.3
   7,8-Dihydrofolate + H+ + NADPH <=> NADP+ + 5,6,7,8-Tetrahydrofolate  (cytosol)
   Genes: 196620.5.1377_12.peg

7. TetrahydrofolateL-glutamate gamma-ligase (ADP-forming) (FPGS_tm), EC 6.3.2.17
   ATP + L-glutamate + 5,6,7,8-Tetrahydrofolate => ADP + H+ + phosphate + Tetrahydrofolyl-[Glu](2)  (cytosol)
   Genes: 196620.5.1673_11_19.peg

8. Formate-Tetrahydrofolate Ligase (FTHFL), EC 6.3.2.17
   ATP + Formate + 5,6,7,8-Tetrahydrofolate => 10-Formyltetrahydrofolate + ADP + phosphate  (cytosol)
   Genes: MW_RS08955

9. Folylpolyglutamate Synthetase (10Fthf) (FPGS7), EC 6.3.2.17
   10-Formyltetrahydrofolate + ATP + 4 L-glutamate => 10-formyltetrahydrofolate-[Glu](5) + ADP + 3 H2O + H+ + phosphate  (cytosol)
   Genes: MW_RS08565 and MW_RS08565

10. Methenyltetrahydrofolate Cyclohydrolase (MTHFC), EC 3.5.4.9
   H2O + 5,10-Methenyltetrahydrofolate <=> 10-Formyltetrahydrofolate + H+  (cytosol)
   Genes: MW_RS08955 or (MW_RS05085 and MW_RS05085)

11. dihydropteroate synthase (FOLD3), EC 2.5.1.15
   2-Amino-4-hydroxy-6-hydroxymethyl-7,8-dihydropteridine diphosphate + 4-Aminobenzoate => Dihydropteroate + Diphosphate  (cytosol)
   Genes: 196620.5.497.peg

12. alkaline phosphatase (Dihydroneopterin) (AKP1), EC 3.1.3.1
   7,8-dihydroneopterin 3-triphosphate(4-) + 3 H2O => Dihydroneopterin + 2 H+ + 3 phosphate  (cytosol)
   Genes: MW_RS13835

13. dihydroneopterin aldolase (DHNPA), EC 4.1.2.25
   Dihydroneopterin => 2-Amino-4-hydroxy-6-hydroxymethyl-7,8-dihydropteridine + glycolaldehyde  (cytosol)
   Genes: 196620.5.498_7.peg

14. 2-amino-4-hydroxy-6-hydroxymethyldihydropteridine diphosphokinase (HPPK), EC 2.7.6.3
   2-Amino-4-hydroxy-6-hydroxymethyl-7,8-dihydropteridine + ATP => 2-Amino-4-hydroxy-6-hydroxymethyl-7,8-dihydropteridine diphosphate + AMP + H+  (cytosol)
   Genes: 196620.5.499.peg

15. Meso-diaminopimelate D-dehydrogenase (DAPMDH), EC 1.4.1.16
   meso-2,6-Diaminoheptanedioate + H2O + NADP+ <=> H+ + L-2-Amino-6-oxopimelate + NADPH + Ammonium  (cytosol)
   Genes: 196620.5.1348.peg

16. Dihydroneopterin triphosphate pyrophosphatase (DNTPPA), EC 3.6.1.-
   7,8-dihydroneopterin 3-triphosphate(4-) + H2O => Dihydroneopterin monophosphate + H+ + Diphosphate  (cytosol)

17. Dihydroneopterin monophosphate dephosphorylase (DNMPPA), EC 3.6.1.-
   Dihydroneopterin monophosphate + H2O => Dihydroneopterin + phosphate  (cytosol)

18. 5-Formethyltetrahydrofolate Cyclo-Ligase (FTHFCL), EC 6.3.3.2
   5-formyltetrahydrofolate(2-) + ATP => ADP + 5,10-Methenyltetrahydrofolate + phosphate  (cytosol)
   Genes: MW_RS08035

19. Methylenetetrahydrofolate Dehydrogenase (NADP) (MTHFD), EC 1.5.1.5
   5,10-Methylenetetrahydrofolate + NADP+ <=> 5,10-Methenyltetrahydrofolate + NADPH  (cytosol)
   Genes: MW_RS05085 and MW_RS05085

20. methylenetetrahydrofolate reductase NADPH2 (METFR), EC 1.5.1.20
   5-Methyltetrahydrofolate + NADP+ <=> 2 H+ + 5,10-Methylenetetrahydrofolate + NADPH  (cytosol)
   Genes: MW_RS01755

21. GTP 7, 8-8, 9-Dihydrolase (r0120), EC 3.5.4.16
   GTP + H2O => Formamidopyrimidine nucleoside triphosphate  (cytosol)
   Genes: MW_RS02865

22. Formamidopyrimidine Nucleoside Triphosphate 7, 8-8, 9-Dihydrolase (r0775), EC 3.5.4.16
   Formamidopyrimidine nucleoside triphosphate + H2O => 2,5-Diaminopyrimidine nucleoside triphosphate + Formate + H+  (cytosol)
   Genes: MW_RS02865

23. GTP 7, 8-8, 9-Dihydrolase (r0777), EC 3.5.4.16
   2,5-Diaminopyrimidine nucleoside triphosphate => 2,5-Diamino-6-(5-triphosphoryl-3,4-trihydroxy-2-oxopentyl)- amino-4-oxopyrimidine  (cytosol)
   Genes: MW_RS02865

24. 2-Amino-4-Hydroxy-6- (Erythro-1, 2, 3-Trihydroxypropyl) Dihydropteridine Triphosphate 7, 8-8, 9-Dihydrolase (r0708), EC 3.5.4.16
   7,8-dihydroneopterin 3-triphosphate(4-) + H2O => 2,5-Diamino-6-(5-triphosphoryl-3,4-trihydroxy-2-oxopentyl)- amino-4-oxopyrimidine  (cytosol)
   Genes: MW_RS02865